Organism: Bos taurus
Category: Metabolic
Propagated by homology from PW040190

## Description
A triglyceride (TG, triacylglycerol, TAG, or triacylglyceride) is an ester derived from glycerol and three fatty acids. Triglycerides are the main constituents of body fat in humans and other animals, as well as vegetable fat. They are also present in the blood to enable the bidirectional transference of adipose fat and blood glucose from the liver, and are a major component of human skin oils (Wikipedia). De novo biosynthesis of triglycerides is also known as the phosphatidic acid pathway, and it is mainly associated with the liver and adipose tissue. All membrane-localized enzymes are coloured dark green in the image. First, dihydroxyacetone phosphate (or glycerone phosphate) from glycolysis is used by the cytosolic enzyme glycerol-3-phosphate dehydrogenase [NAD(+)] to synthesize sn-glycerol 3-phosphate. Second, the mitochondrial outer membrane enzyme glycerol-3-phosphate acyltransferase esterifies an acyl-group to the sn-1 position of sn-glycerol 3-phosphate to form 1-acyl-sn-glycerol 3-phosphate (lysophosphatidic acid or LPA). The next three steps are localized to the endoplasmic reticulum membrane. The enzyme 1-acyl-sn-glycerol-3-phosphate acyltransferase converts LPA into phosphatidic acid (1,2-diacyl-sn-glycerol 3-phosphate) by esterifying an acyl-group to the sn-2 position of the glycerol backbone. Next, magnesium-dependent phosphatidate phosphatase catalyzes the conversion of phosphatidic acid into diacylglycerol. Last, the enzyme diacylglycerol O-acyltransferase synthesizes triacylglycerol from diacylglycerol and a fatty acyl-CoA.

## Reactions
1. NADH + Dihydroxyacetone phosphate + Hydrogen Ion => NAD + Glycerol 3-phosphate; enzyme: Glycerol-3-phosphate dehydrogenase [NAD(+)], cytoplasmic (GPD1)
2. Anteisopentacosanoyl-CoA + Glycerol 3-phosphate => Coenzyme A + LPA(a-25:0/0:0); enzyme: Dihydroxyacetone phosphate acyltransferase (GNPAT)
3. Transport: LPA(a-25:0/0:0) [Mitochondrial Outer Membrane] => LPA(a-25:0/0:0) [Endoplasmic Reticulum Membrane]
4. LPA(a-25:0/0:0) + Isododecanoyl-CoA => Coenzyme A + PA(a-25:0/i-12:0); enzyme: 1-acyl-sn-glycerol-3-phosphate acyltransferase alpha (AGPAT1)
5. Water + PA(a-25:0/i-12:0) => DG(a-25:0/i-12:0/0:0) + Phosphate; enzyme: Lipin 1 (LPIN1)
6. Isotetracosanoyl-CoA + DG(a-25:0/i-12:0/0:0) => Coenzyme A + TG(a-25:0/i-12:0/i-24:0); enzyme: Diacylglycerol O-acyltransferase 1 (DGAT1)

## Linked pathways
Glycolysis via Dihydroxyacetone phosphate

## Proteins
Glycerol-3-phosphate dehydrogenase [NAD(+)], cytoplasmic (GPD1, Q5EA88); Dihydroxyacetone phosphate acyltransferase (GNPAT, A4IF87); Lipin 1 (LPIN1, E1BPE8); Diacylglycerol O-acyltransferase 1 (DGAT1, Q8MK44); 1-acyl-sn-glycerol-3-phosphate acyltransferase alpha (AGPAT1, Q95JH2)

## Metabolites
Anteisopentacosanoyl-CoA; Coenzyme A; DG(a-25:0/i-12:0/0:0); Dihydroxyacetone phosphate; Glycerol 3-phosphate; Hydrogen Ion; Isododecanoyl-CoA; Isotetracosanoyl-CoA; LPA(a-25:0/0:0); NAD; NADH; PA(a-25:0/i-12:0); Phosphate; TG(a-25:0/i-12:0/i-24:0); Water

## References
PMID 8944226

Pathway: De Novo Triacylglycerol Biosynthesis TG(a-25:0/i-12:0/i-24:0) (SMP0110877, PW111920)